# Cardiolipin Biosynthesis CL(i-12:0/a-17:0/i-22:0/25:0) (SMP0367841)

Organism: Homo sapiens
Category: Metabolite Pathway / Metabolic

## Summary
Cardiolipin (CL) is an important component of the inner mitochondrial membrane where it constitutes about 20% of the total lipid composition. It is essential for the optimal function of numerous enzymes that are involved in mitochondrial energy metabolism (Wikipedia). Cardiolipin biosynthesis occurs mainly in the mitochondria, but there also exists an alternative synthesis route for CDP-diacylglycerol that takes place in the endoplasmic reticulum. This second route may supplement this pathway. All membrane-localized enzymes are coloured dark green in the image. First, dihydroxyacetone phosphate (or glycerone phosphate) from glycolysis is used by the cytosolic enzyme glycerol-3-phosphate dehydrogenase [NAD(+)] to synthesize sn-glycerol 3-phosphate. Second, the mitochondrial outer membrane enzyme glycerol-3-phosphate acyltransferase esterifies an acyl-group to the sn-1 position of sn-glycerol 3-phosphate to form 1-acyl-sn-glycerol 3-phosphate (lysophosphatidic acid or LPA). Third, the enzyme 1-acyl-sn-glycerol-3-phosphate acyltransferase converts LPA into phosphatidic acid (PA or 1,2-diacyl-sn-glycerol 3-phosphate) by esterifying an acyl-group to the sn-2 position of the glycerol backbone. PA is then transferred to the inner mitochondrial membrane to continue cardiolipin synthesis. Fourth, magnesium-dependent phosphatidate cytidylyltransferase catalyzes the conversion of PA into CDP-diacylglycerol. Fifth, CDP-diacylglycerol--glycerol-3-phosphate 3-phosphatidyltransferase synthesizes phosphatidylglycerophosphate (PGP). Sixth, phosphatidylglycerophosphatase and protein-tyrosine phosphatase dephosphorylates PGP to form phosphatidylglycerol (PG). Last, cardiolipin synthase catalyzes the synthesis of cardiolipin by transferring a phosphatidyl group from a second CDP-diacylglycerol to PG. It requires a divalent metal cation cofactor.

## Proteins
Glycerol-3-phosphate dehydrogenase [NAD(+)], cytoplasmic (GPD1, P21695); 1-Acyl-sn-glycerol-3-phosphate acyltransferase epsilon (AGPAT5, Q9NUQ2); Phosphatidate cytidylyltransferase 2 (CDS2, O95674); CDP-diacylglycerol--glycerol-3-phosphate 3-phosphatidyltransferase, mitochondrial (PGS1, Q32NB8); Phosphatidylglycerophosphatase and protein-tyrosine phosphatase 1 (PTPMT1, Q8WUK0); Cardiolipin synthase (CRLS1, Q9UJA2); Glycerol-3-phosphate acyltransferase

## Genes in the diagram
GPAM

## Metabolites
Anteisoheptadecanoyl-CoA; CDP-DG(i-12:0/a-17:0); Coenzyme A; Cytidine monophosphate; Cytidine triphosphate; Dihydroxyacetone phosphate; Glycerol 3-phosphate; Hydrogen Ion; Isododecanoyl-CoA; LysoPA(i-12:0/0:0); NAD; NADH; PA(i-12:0/a-17:0); PG(16:0/16:0); PGP(i-12:0/a-17:0); Phosphate; Pyrophosphate; Water

## Reactions among these elements
1. Dihydroxyacetone phosphate + NADH => Glycerol 3-phosphate + NAD; catalysed by Glycerol-3-phosphate dehydrogenase [NAD(+)], cytoplasmic (GPD1)
2. Isododecanoyl-CoA + Glycerol 3-phosphate => Coenzyme A + LysoPA(i-12:0/0:0); catalysed by Glycerol-3-phosphate acyltransferase (GPAM)
3. LysoPA(i-12:0/0:0) + Anteisoheptadecanoyl-CoA => PA(i-12:0/a-17:0) + Coenzyme A; catalysed by 1-Acyl-sn-glycerol-3-phosphate acyltransferase epsilon (AGPAT5)
4. Cytidine triphosphate + PA(i-12:0/a-17:0) => Pyrophosphate + CDP-DG(i-12:0/a-17:0); catalysed by Phosphatidate cytidylyltransferase 2 (CDS2)
5. CDP-DG(i-12:0/a-17:0) + Glycerol 3-phosphate => PGP(i-12:0/a-17:0) + Cytidine monophosphate; catalysed by CDP-diacylglycerol--glycerol-3-phosphate 3-phosphatidyltransferase, mitochondrial (PGS1)

## References
PMID 16678169, PMID 21173190, PMID 22409430, PMID 18238778, PMID 24549054, PMID 7772607, PMID 14702039, PMID 17974005